One subsystem of 1249653.3 (emmamglass/PATHGENN), a genome-scale metabolic model of Ehrlichia chaffeensis str. Liberty: 9 reactions and 8 genes.
The model file names no subsystems; reactions are grouped by the subsystem or pathway that their identifiers have in BiGG, VMH, KEGG or MetaCyc, so a group may be only a fragment of its pathway.
Identifiers like echa:ECHHL_0489 are KEGG genes, often of other species, which seem to stand in for this genome's matching genes.

reaction | equation | compartment | EC | gene rule | PMID
1-Deoxy-D-xylulose-5-phosphate isomeroreductase | 2-C-methyl-D-erythritol4-phosphate + NADP ⇌ NADPH + H+ + 1-deoxy-D-xylulose5-phosphate | cytosol | 1.1.1.267 | echa:ECHHL_0489 | -
(E)-4-hydroxy-3-methylbut-2-en-1-yl-diphosphate:oxidized ferredoxin | 2-C-methyl-D-erythritol2-4-cyclodiphosphate + 2 H+ + 2 Reducedferredoxin ⇌ H2O + 1-Hydroxy-2-methyl-2-butenyl 4-diphosphate + 2 Oxidizedferredoxin | cytosol | 1.17.7.1 | echl:ECHLIB_0568 | -
(E)-4-hydroxy-3-methylbut-2-en-1-yl diphosphate reductase | 1-Hydroxy-2-methyl-2-butenyl 4-diphosphate + NADH + H+ → H2O + NAD + DMAPP | cytosol | 1.17.1.2 | sth:STH1670 or ech:ECH_0502 | -
(2E,6E)-farnesyl diphosphate synthetase | DMAPP + Isopentenyldiphosphate → PPi + H+ + Geranyldiphosphate | cytosol | 2.5.1.1 | ech:ECH_0455 | -
(2E,6E)-farnesyl diphosphate synthase | Isopentenyldiphosphate + Geranyldiphosphate → Farnesyldiphosphate + PPi + H+ | cytosol | 2.5.1.10 | ech:ECH_0455 | -
(2E,6E)-Farnesyl-Diphosphate:Isopentenyl-Diphosphate Farnesyltranstransferase (Adding 5 Isopentenyl Units) | 5 Isopentenyldiphosphate + Farnesyldiphosphate → Farnesylfarnesylgeraniol + 5 PPi + 5 H+ | cytosol | 2.5.1.90 | ech:ECH_0088 | -
(E)-4-hydroxy-3-methylbut-2-en-1-yl diphosphate reductase | NADPH + H+ + 1-Hydroxy-2-methyl-2-butenyl 4-diphosphate → H2O + NADP + Isopentenyldiphosphate | cytosol | 1.17.1.2 | sth:STH1670 or ech:ECH_0502 | -
Cdp-Me Kinase | 4--cytidine5-diphospho-2-C-methyl-D-erythritol + ATP ⇌ 2-phospho-4--cytidine5-diphospho-2-C-methyl-D-erythritol + ADP + H+ | cytosol | 2.7.1.148 | ech:ECH_0757 | -
2-C-methyl-D-erythritol 2,4-cyclodiphosphate synthase | CMP + 2-C-methyl-D-erythritol2-4-cyclodiphosphate → 2-phospho-4--cytidine5-diphospho-2-C-methyl-D-erythritol | cytosol | 4.6.1.12 | ech:ECH_0156 | -

Genes: echa:ECHHL_0489, ech:ECH_0455, ech:ECH_0088, sth:STH1670, ech:ECH_0502, echl:ECHLIB_0568, ech:ECH_0757, ech:ECH_0156

Subsystem: Terpenoid backbone biosynthesis